One subsystem of NP_bin_8_pep (JianfengLiu1/Biohydrogen_GEMs_iMeta), a genome-scale metabolic model of an organism or community that the file does not name: 3 reactions and 3 genes.
The model file names no subsystems; reactions are grouped by the subsystem or pathway that their identifiers have in BiGG, VMH, KEGG or MetaCyc, so a group may be only a fragment of its pathway.

1. 3  nucleotidase  3  AMP, EC 3.1.3.6
   3 AMP + H2O <=> Adenosine + Phosphate  (cytosol)
   Genes: NP_bin_8_GM000394

2. 3  nucleotidase  3  UMP, EC 3.1.3.6
   3 UMP + H2O <=> Phosphate + Uridine  (cytosol)
   Genes: NP_bin_8_GM000394

3. Deoxycytidine kinase, EC 2.7.1.145, 2.7.1.213, 2.7.1.74
   ATP + Deoxycytidine => ADP + DCMP + H+  (cytosol)
   Genes: NP_bin_8_GM000355 or NP_bin_8_GM000935

Subsystem: Nucleotides and nucleic acids